KBase model GCF_000832605.1: Amino sugar and nucleotide sugar metabolism
Organism: Bacillus mycoides
13 reactions and 18 genes.
The model file names no subsystems; reactions are grouped by the subsystem or pathway that their identifiers have in BiGG, VMH, KEGG or MetaCyc, so a group may be only a fragment of its pathway.

1. CDPglucose 4,6-hydro-lyase (rxn01750_c0), EC 4.2.1.45
   CDP-glucose -> H2O + CDP-4-dehydro-6-deoxy-D-glucose  (cytosol)
   Genes: BG05_RS14930
   KEGG R02426

2. N-Acetyl-D-glucosamine-6-phosphate amidohydrolase (rxn01484_c0), EC 3.5.1.25
   H2O + N-Acetyl-D-glucosamine 6-phosphate <-> Acetate + D-Glucosamine phosphate  (cytosol)
   Genes: BG05_RS11625
   KEGG R02059

3. D-glucosamine-6-phosphate aminohydrolase (ketol isomerizing) (rxn00552_c0), EC 3.5.99.6
   H2O + D-Glucosamine phosphate -> NH3 + D-fructose-6-phosphate  (cytosol)
   Genes: BG05_RS11630
   KEGG R00765

4. D-Glucosamine 1-phosphate 1,6-phosphomutase (rxn01485_c0), EC 5.4.2.10
   D-Glucosamine1-phosphate <-> D-Glucosamine phosphate  (cytosol)
   Genes: BG05_RS03465
   KEGG R02060

5. UDP-N-acetylmuramate:NADP+ oxidoreductase (rxn02285_c0), EC 1.1.1.158, 1.3.1.98
   NADP + UDP-MurNAc <-> NADPH + H+ + UDP-N-acetylglucosamine enolpyruvate  (cytosol)
   Genes: BG05_RS12355 and BG05_RS06595
   KEGG R03192

6. Phosphoenolpyruvate:UDP-N-acetyl-D-glucosamine 1-carboxyvinyl-transferase (rxn00461_c0), EC 2.5.1.7
   UDP-N-acetylglucosamine + Phosphoenolpyruvate <-> Phosphate + UDP-N-acetylglucosamine enolpyruvate  (cytosol)
   Genes: BG05_RS05185 and BG05_RS05425
   KEGG R00660

7. Acetyl-CoA:D-glucosamine-1-phosphate N-acetyltransferase (rxn03638_c0), EC 2.3.1.157
   Acetyl-CoA + D-Glucosamine1-phosphate -> CoA + H+ + N-Acetyl-D-glucosamine1-phosphate  (cytosol)
   Genes: BG05_RS04140
   KEGG R05332

8. UTP:N-acetyl-alpha-D-glucosamine-1-phosphate uridylyltransferase (rxn00293_c0), EC 2.7.7.23
   UTP + N-Acetyl-D-glucosamine1-phosphate <-> PPi + UDP-N-acetylglucosamine  (cytosol)
   Genes: BG05_RS04140
   KEGG R00416

9. UDP-N-acetyl-D-glucosamine 2-epimerase (rxn00292_c0), EC 3.2.1.183, 5.1.3.14
   H2O + UDP-N-acetylglucosamine -> UDP + N-Acetyl-D-mannosamine  (cytosol)
   Genes: BG05_RS06075
   KEGG R00414

10. phosphoenolpyruvate:N-acetyl-D-mannosamine C-(1-carboxyvinyl)transferase (phosphate-hydrolysing, 2-carboxy-2-oxoethyl-forming) (rxn01316_c0), EC 2.5.1.56, 4.1.3.19
   H2O + Phosphoenolpyruvate + N-Acetyl-D-mannosamine -> Phosphate + Neu5Ac  (cytosol)
   Genes: BG05_RS01005
   KEGG R01804

11. ATP:N-acyl-D-mannosamine 6-phosphotransferase (rxn01951_c0), EC 2.7.1.60
   ATP + N-Acetyl-D-mannosamine <-> ADP + H+ + N-Acetylmannosamine 6-phosphate  (cytosol)
   Genes: BG05_RS02255
   KEGG R02705

12. UDP-N-acetyl-D-glucosamine 4-epimerase (rxn00295_c0), EC 5.1.3.2, 5.1.3.7
   UDP-N-acetylglucosamine <-> UDP-N-acetyl-D-galactosamine  (cytosol)
   Genes: BG05_RS01030 and BG05_RS05745 and BG05_RS14920 and BG05_RS04620 and BG05_RS13165 and BG05_RS25255
   KEGG R00418

13. UDP-N-acetyl-D-glucosamine 2-epimerase (rxn00297_c0), EC 5.1.3.14
   UDP-N-acetylglucosamine <-> UDP-N-acetyl-D-mannosamine  (cytosol)
   Genes: BG05_RS06075
   KEGG R00420